KBase model GCF_000298115.2: Glycerolipid metabolism
Organism: Lentilactobacillus buchneri subsp. silagei CD034
4 reactions and 9 genes.
The model file names no subsystems; reactions are grouped by the subsystem or pathway that their identifiers have in BiGG, VMH, KEGG or MetaCyc, so a group may be only a fragment of its pathway.

- NAD + Glycerol ⇌ NADH + H+ + Glycerone in the cytosol. glycerol:NAD+ 2-oxidoreductase (EC 1.1.1.6), encoded by LBUCD034_RS11135. KEGG R01034.
- ATP + Glycerol ⇌ ADP + H+ + Glycerol-3-phosphate in the cytosol. ATP:glycerol 3-phosphotransferase (EC 2.7.1.30), encoded by LBUCD034_RS02650 and LBUCD034_RS05840. KEGG R00847.
- NAD + Glycerol ⇌ NADH + H+ + D-Glyceraldehyde in the cytosol. Glycerol:NAD+ oxidoreductase (EC 1.1.1.-, 1.1.1.1, 1.1.1.21), encoded by LBUCD034_RS09115 and LBUCD034_RS07090 and LBUCD034_RS06450 and LBUCD034_RS04225 and LBUCD034_RS10875. KEGG R01036.
- NAD + 1,3-Propanediol ⇌ NADH + H+ + 3-Hydroxypropanal in the cytosol. propane-1,3-diol:NAD+ 1-oxidoreductase (EC 1.1.1.202), encoded by LBUCD034_RS03265. KEGG R03119.

Genes: LBUCD034_RS11135, LBUCD034_RS02650, LBUCD034_RS05840, LBUCD034_RS09115, LBUCD034_RS07090, LBUCD034_RS06450, LBUCD034_RS04225, LBUCD034_RS10875, LBUCD034_RS03265